One subsystem of SRR9206447.asm1 (Gibbons-Lab/2021_microbiome_course_data), a genome-scale metabolic model of an organism or community that the file does not name: 11 reactions and 7 genes.
The model file names no subsystems; reactions are grouped by the subsystem or pathway that their identifiers have in BiGG, VMH, KEGG or MetaCyc, so a group may be only a fragment of its pathway.

reaction | equation | compartment | EC | gene rule | PMID
3-Methyl-2-oxopentanoate:lipoamide oxidoreductase(decarboxylating and acceptor-2-methylpropanoylating) | (S)-3-Methyl-2-oxopentanoate + H+ + Lipoamide → S-(2-Methylbutanoyl)-dihydrolipoamide + CO2 | cytosol | 1.2.4.4 | k141_20_30 | -
S-2-methylbutanoyl-CoA enzyme N6-dihydrolipoyllysine | S-(2-Methylbutanoyl)-dihydrolipoamide + CoA ⇌ 2-Methylbutanoyl-CoA + Dihydrolipoamide | cytosol | - | k141_20_29 | -
2-methylpropanoyl-CoA enzyme N6-dihydrolipoyllysine | Dihydrolipoamide + Isobutyryl-CoA ⇌ S-(2-Methylpropanoyl)-dihydrolipoamide + CoA + H+ | cytosol | - | k141_20_29 | -
Alkaline phosphatase | Dihydroxyacetone phosphate + H2O → Dihydroxyacetone + Phosphate | cytosol | - | k141_101_44 | -
BKDA2 | 3-Methyl-2-oxobutanoate + Lipoamide → S-(2-Methylpropanoyl)-dihydrolipoamide + CO2 | cytosol | - | k141_20_30 | -
Glycerate kinase | ATP + (R)-Glycerate → 3-Phospho-D-glycerate + ADP + H+ | cytosol | - | k141_28_73 | -
Glycerophosphodiester phosphodiesterase (Glycerophosphocholine) | Sn-Glycero-3-phosphocholine + H2O → Choline + Glycerol 3-phosphate + H+ | extracellular space | - | k141_68_54 or k141_86_157 | -
Glycerophosphodiester phosphodiesterase (Glycerophosphoethanolamine) | Glycerophosphoglycerol + H2O → Glycerol 3-phosphate + Glycerol + H+ | extracellular space | - | k141_68_54 or k141_86_157 | -
Glycerophosphodiester phosphodiesterase (Glycerophosphoserine) | Glycerophosphoserine + H2O → Glycerol 3-phosphate + H+ + L-Serine | extracellular space | - | k141_68_54 or k141_86_157 | -
Glycerophosphodiester phosphodiesterase (Glycerophosphoglycerol) | Glycerophosphoglycerol [extracellular space] + H2O [cytosol] → Glycerol 3-phosphate [cytosol] + Glycerol [cytosol] + H+ [cytosol] | several | - | k141_68_54 or k141_86_157 | -
NAD diphosphatase, peroxisomal | H2O + NAD+ ⇌ AMP + NMN + 2 H+ | cytosol | - | k141_24_122 | -

Subsystem: Lipid Metabolism